Novobiocin biosynthesis in Candidatus Portiera aleyrodidarum BT-B-HRs
Subsystem of Path2Models BMID000000142507, a genome-scale metabolic model of Candidatus Portiera aleyrodidarum BT-B-HRs. It holds 1 reaction and 1 gene.
The model assigns no subsystems; reactions are grouped by the KEGG pathway of their KEGG reaction, so a group may be only a fragment of its pathway. Arrows are two-way because the pipeline did not curate directions.

reaction | equation | compartment | EC | gene rule | PMID
MNXR32524_i: L-tyrosine:2-oxoglutarate aminotransferase | 2-oxoglutarate + L-tyrosine zwitterion <=> 3-(4-hydroxyphenyl)pyruvate + L-glutamate | intracellular | 2.6.1.1, 2.6.1.5, 2.6.1.57, 2.6.1.9 | hisC [B186_276] | -